One subsystem of SRR9220573.asm1 (Gibbons-Lab/2021_microbiome_course_data), a genome-scale metabolic model of an organism or community that the file does not name: 3 reactions and 4 genes.
The model file names no subsystems; reactions are grouped by the subsystem or pathway that their identifiers have in BiGG, VMH, KEGG or MetaCyc, so a group may be only a fragment of its pathway.

1. Glutathione peroxidase, EC 1.11.1.9
   2 Reduced glutathione + Hydrogen peroxide -> Oxidized glutathione + 2 H2O  (extracellular space)
   Genes: k141_9_139
   Rhea 16833, 16834; KEGG R00274; MetaNetX MNXR100446

2. Glutathione peridoxase, EC 1.11.1.9
   2 Reduced glutathione + Hydrogen peroxide -> Oxidized glutathione + 2 H2O  (cytosol)
   Genes: k141_21_260 or k141_9_139 or k141_9_66
   Rhea 16833, 16834; KEGG R00274; MetaNetX MNXR100446

3. Glutathione hydralase (periplasmic), EC 3.4.19.13
   Reduced glutathione + H2O -> Cys Gly + L-Glutamate  (cytosol)
   Genes: k141_39_97
   Rhea 28807, 28808; KEGG R00494; MetaNetX MNXR100136

Subsystem: Glutathione metabolism